One subsystem of AGORA2 Acinetobacter baumannii Naval 17, a genome-scale metabolic model of Acinetobacter baumannii Naval 17, version 2.01: 10 reactions and 13 genes.

reaction | equation | compartment | EC | gene rule | PMID
glutamate racemase | D-Glutamate <=> L-glutamate | cytosol | 5.1.1.3 | 903896.3.1124.peg or 903896.3.1615.peg | -
L-Alanine Transaminase | 2-Oxoglutarate + L-alanine <=> L-glutamate + Pyruvate | cytosol | 2.6.1.2 | 903896.3.155.peg or 903896.3.3487.peg | -
Glutamine Synthetase | ATP + L-glutamate + Ammonium => ADP + L-glutamine + H+ + phosphate | cytosol | 6.3.1.2 | 903896.3.2909_18.peg | -
glutaminase | L-glutamine + H2O => L-glutamate + Ammonium | cytosol | 1.4.1.13, 1.4.7.1, 3.5.1.2, 3.5.1.38, 4.3.3.6, 6.3.4.2, 6.3.5.2, 6.3.5.4, 6.3.5.5 | 903896.3.2173.peg | -
glutamate dehydrogenase (NADP) | L-glutamate + H2O + NADP+ <=> 2-Oxoglutarate + H+ + NADPH + Ammonium | cytosol | 1.4.1.4 | 903896.3.2241_8.peg | -
4-aminobutyrate transaminase | 4-Aminobutanoate + 2-Oxoglutarate => L-glutamate + Succinic semialdehyde | cytosol | 2.6.1.19 | ACINNAV7_RS09750 | -
L-Glutamate:NADP+ oxidoreductase (transaminating) | 2 L-glutamate + NADP+ <=> 2-Oxoglutarate + L-glutamine + H+ + NADPH | cytosol | 1.4.1.13 | ACINNAV7_RS09265 and ACINNAV7_RS09260 | -
glutamate synthase (NADH2) | 2-Oxoglutarate + L-glutamine + H+ + NADH => 2 L-glutamate + NAD+ | cytosol | 1.4.1.13 | 903896.3.899_2.peg or 903896.3.900_1.peg | -
1-pyrroline-5-carboxylate dehydrogenase | 1-Pyrroline-5-carboxylate + 2 H2O + NAD+ => L-glutamate + H+ + NADH | cytosol | 1.5.1.12 | ACINNAV7_RS22165 | -
1-pyrroline-5-carboxylate dehydrogenase | L-Glutamate 5-semialdehyde + H2O + NAD+ => L-glutamate + 2 H+ + NADH | cytosol | 1.5.1.12 | ACINNAV7_RS22165 | -

Genes: ACINNAV7_RS09750, 903896.3.155.peg, 903896.3.3487.peg, 903896.3.2909_18.peg, 903896.3.2241_8.peg, 903896.3.2173.peg, ACINNAV7_RS09265, ACINNAV7_RS09260, 903896.3.1124.peg, 903896.3.1615.peg, 903896.3.899_2.peg, 903896.3.900_1.peg, ACINNAV7_RS22165

Subsystem: Glutamate metabolism